One subsystem of Model Exported from COBRA Toolbox (duartetorreserick/Genome-scale_metabolic_reconstruction), a genome-scale metabolic model of an organism or community that the file does not name: 17 reactions and 27 genes.
The model file names no subsystems; reactions are grouped by the subsystem or pathway that their identifiers have in BiGG, VMH, KEGG or MetaCyc, so a group may be only a fragment of its pathway.

1. 5'-Phosphoribosylformylglycinamide:L-glutamine amido-ligase, EC 6.3.5.3
   H2O + ATP + N2-formyl-N1-(5-phospho-beta-D-ribosyl)glycinamide + L-glutamine => H+ + 2-(formamido)-N1-(5-phospho-beta-D-ribosyl)acetamidine + ADP + phosphate + L-glutamate  (cytosol)
   Genes: G_PHVUL.009G004700 or G_PHVUL.001G234500

2. 2-(Formamido)-N1-(5-phosphoribosyl)acetamidine cyclo-ligase, EC 6.3.3.1
   2-(formamido)-N1-(5-phospho-beta-D-ribosyl)acetamidine + ATP => H+ + 5-amino-1-(5-phospho-beta-D-ribosyl)imidazole + ADP + phosphate  (cytosol)
   Genes: G_PHVUL.002G273500

3. ATP:AMP phosphotransferase, EC 2.7.4.3
   ATP + AMP <=> 2 ADP  (cytosol)
   Genes: G_PHVUL.003G209400 or G_PHVUL.009G208900 or G_PHVUL.011G003000 or G_PHVUL.004G086200 or G_PHVUL.007G162600 or G_PHVUL.001G095650 or G_PHVUL.001G173800

4. ATP:nucleoside-diphosphate phosphatransferase, EC 2.7.4.6
   ATP + dADP => ADP + dATP  (cytosol)
   Genes: G_PHVUL.002G297900 or G_PHVUL.003G208500 or G_PHVUL.010G128100 or G_PHVUL.010G045400

5. 1-(5-Phosphoribosyl)-5-amino-4-carboxyimidazole:L-aspartate ligase, EC 6.3.2.6
   ATP + L-aspartate + 5-amino-1-(5-phospho-D-ribosyl)imidazole-4-carboxylate => H+ + ADP + phosphate + 5'-phosphoribosyl-4-(N-succinocarboxamide)-5-aminoimidazole  (cytosol)
   Genes: G_PHVUL.008G178500

6. 1-(5'-Phosphoribosyl)-5-amino-4-(N-succinocarboxamide)-imidazole, EC 4.3.2.2
   5'-phosphoribosyl-4-(N-succinocarboxamide)-5-aminoimidazole => 5-amino-1-(5-phospho-D-ribosyl)imidazole-4-carboxamide + fumarate  (cytosol)
   Genes: G_PHVUL.008G226900

7. 10-Formyltetrahydrofolate:5'-phosphoribosyl-5-amino-4-, EC 2.1.2.3
   an N10-formyltetrahydrofolate + 5-amino-1-(5-phospho-D-ribosyl)imidazole-4-carboxamide => a tetrahydrofolate + 5-formamido-1-(5-phospho-D-ribosyl)-imidazole-4-carboxamide  (cytosol)
   Genes: G_PHVUL.005G018700

8. IMP 1,2-hydrolase (decyclizing), EC 3.5.4.10
   5-formamido-1-(5-phospho-D-ribosyl)-imidazole-4-carboxamide => H2O + IMP  (cytosol)
   Genes: G_PHVUL.005G018700

9. IMP:NAD+ oxidoreductase, EC 1.1.1.205
   H2O + NAD+ + IMP <=> H+ + NADH + XMP  (cytosol)
   Genes: G_PHVUL.005G048700

10. Xanthosine-5'-phosphate:L-glutamine amido-ligase (AMP-forming), EC 6.3.5.2
   H2O + ATP + L-glutamine + XMP => 2 H+ + L-glutamate + AMP + diphosphate + GMP  (cytosol)
   Genes: G_PHVUL.002G290100

11. ATP:(d)GMP phosphotransferase, EC 2.7.4.8
   ATP + GMP <=> ADP + GDP  (cytosol)
   Genes: G_PHVUL.007G253800 or G_PHVUL.001G135600 or G_PHVUL.006G155400

12. IMP:L-aspartate ligase (GDP-forming), EC 6.3.4.4
   GTP + L-aspartate + IMP => 2 H+ + phosphate + GDP + adenylo-succinate  (cytosol)
   Genes: G_PHVUL.001G136400

13. N6-(1,2-Dicarboxyethyl)AMP AMP-lyase, EC 4.3.2.2
   adenylo-succinate => AMP + fumarate  (cytosol)
   Genes: G_PHVUL.008G226900

14. GDPREDUCT-RXN, EC 1.17.4.1
   GDP + a reduced thioredoxin => H2O + dGDP + an oxidized thioredoxin  (cytosol)

15. 5-Phosphoribosylamine:pyrophosphate phosphoribosyltransferase, EC 2.4.2.14
   H2O + L-glutamine + 5-phospho-alpha-D-ribose 1-diphosphate => L-glutamate + diphosphate + 5-phospho-beta-D-ribosylamine  (cytosol)
   Genes: G_PHVUL.009G002200 or G_PHVUL.011G103800 or G_PHVUL.011G170200

16. 5-Phospho-D-ribosylamine:glycine ligase (ADP-forming), EC 6.3.4.13
   ATP + glycine + 5-phospho-beta-D-ribosylamine => H+ + ADP + phosphate + N1-(5-phospho-beta-D-ribosyl)glycinamide  (cytosol)
   Genes: G_PHVUL.007G182100

17. ATP:nucleoside-diphosphate phosphatransferase, EC 2.7.4.6
   ATP + GDP => ADP + GTP  (cytosol)

Genes: G_PHVUL.002G273500, G_PHVUL.009G004700, G_PHVUL.001G234500, G_PHVUL.007G253800, G_PHVUL.001G135600, G_PHVUL.006G155400, G_PHVUL.007G182100, G_PHVUL.002G290100, G_PHVUL.003G209400, G_PHVUL.009G208900, G_PHVUL.011G003000, G_PHVUL.004G086200, G_PHVUL.007G162600, G_PHVUL.001G095650, G_PHVUL.001G173800, G_PHVUL.002G297900, G_PHVUL.003G208500, G_PHVUL.010G128100, G_PHVUL.010G045400, G_PHVUL.005G048700, G_PHVUL.005G018700, G_PHVUL.008G178500, G_PHVUL.009G002200, G_PHVUL.011G103800, G_PHVUL.011G170200, G_PHVUL.001G136400, G_PHVUL.008G226900

Subsystem: superpathway of purine nucleotides de novo biosynthesis II